Cardiolipin Biosynthesis CL(18:2(9Z,12Z)/18:3(9Z,12Z,15Z)/20:0/20:4(5Z,8Z,11Z,14Z)) (SMP0099760, PW100783)

Organism: Drosophila melanogaster
Category: Metabolic

Description
Cardiolipin (CL) is an important component of the inner mitochondrial membrane where it constitutes about 20% of the total lipid composition. It is essential for the optimal function of numerous enzymes that are involved in mitochondrial energy metabolism (Wikipedia). Cardiolipin biosynthesis occurs mainly in the mitochondria, but there also exists an alternative synthesis route for CDP-diacylglycerol that takes place in the endoplasmic reticulum. This second route may supplement this pathway. All membrane-localized enzymes are coloured dark green in the image. First, dihydroxyacetone phosphate (or glycerone phosphate) from glycolysis is used by the cytosolic enzyme glycerol-3-phosphate dehydrogenase [NAD(+)] to synthesize sn-glycerol 3-phosphate. Second, the mitochondrial outer membrane enzyme glycerol-3-phosphate acyltransferase esterifies an acyl-group to the sn-1 position of sn-glycerol 3-phosphate to form 1-acyl-sn-glycerol 3-phosphate (lysophosphatidic acid or LPA). Third, the enzyme 1-acyl-sn-glycerol-3-phosphate acyltransferase converts LPA into phosphatidic acid (PA or 1,2-diacyl-sn-glycerol 3-phosphate) by esterifying an acyl-group to the sn-2 position of the glycerol backbone. PA is then transferred to the inner mitochondrial membrane to continue cardiolipin synthesis. Fourth, magnesium-dependent phosphatidate cytidylyltransferase catalyzes the conversion of PA into CDP-diacylglycerol. Fifth, CDP-diacylglycerol--glycerol-3-phosphate 3-phosphatidyltransferase synthesizes phosphatidylglycerophosphate (PGP). Sixth, phosphatidylglycerophosphatase and protein-tyrosine phosphatase dephosphorylates PGP to form phosphatidylglycerol (PG). Last, cardiolipin synthase catalyzes the synthesis of cardiolipin by transferring a phosphatidyl group from a second CDP-diacylglycerol to PG. It requires a divalent metal cation cofactor.

Proteins
Phosphatidate cytidylyltransferase (CdsA-RA, B6IDT4); BcDNA.GH07066 (mino, Q9Y137); 1-acyl-sn-glycerol-3-phosphate acyltransferase (Agpat1, Q9VYJ4); Glycerol-3-phosphate dehydrogenase [NAD(+)], cytoplasmic (Gpdh, Q9VML0); CDP-diacylglycerol--glycerol-3-phosphate 3-phosphatidyltransferase (PL D, Q9VE36); Phosphatidylglycerophosphatase and protein-tyrosine phosphatase 1 (PTPMT1, Q9VCI6); Probable cardiolipin synthase (CMP-forming) (CLS, Q9VBN4)

Metabolites
CDP-DG(18:2(9Z,12Z)/18:3(9Z,12Z,15Z)); CDP-DG(20:0/20:4(5Z,8Z,11Z,14Z)); CL(18:2(9Z,12Z)/18:3(9Z,12Z,15Z)/20:0/20:4(5Z,8Z,11Z,14Z)); Coenzyme A; Cytidine monophosphate; Cytidine triphosphate; Dihydroxyacetone phosphate; Glycerol 3-phosphate; Hydrogen Ion; LPA(18:2(9Z,12Z)/0:0); Linoleoyl-CoA; NAD; NADH; PA(18:2(9Z,12Z)/18:3(9Z,12Z,15Z)); PG(18:2(9Z,12Z)/18:3(9Z,12Z,15Z)); PGP(18:2(9Z,12Z)/18:3(9Z,12Z,15Z)); Phosphate; Pyrophosphate; Water; alpha-Linolenoyl-CoA

Reactions and transport
1. NADH + Dihydroxyacetone phosphate + Hydrogen Ion => NAD + Glycerol 3-phosphate; catalysed by Glycerol-3-phosphate dehydrogenase [NAD(+)], cytoplasmic (Gpdh)
2. Linoleoyl-CoA + Glycerol 3-phosphate => Coenzyme A + LPA(18:2(9Z,12Z)/0:0); catalysed by BcDNA.GH07066 (mino)
3. alpha-Linolenoyl-CoA + LPA(18:2(9Z,12Z)/0:0) => PA(18:2(9Z,12Z)/18:3(9Z,12Z,15Z)) + Coenzyme A; catalysed by 1-acyl-sn-glycerol-3-phosphate acyltransferase (Agpat1)
4. Transport: PA(18:2(9Z,12Z)/18:3(9Z,12Z,15Z)) [Mitochondrial Outer Membrane] => PA(18:2(9Z,12Z)/18:3(9Z,12Z,15Z)) [Mitochondrial Inner Membrane]
5. PA(18:2(9Z,12Z)/18:3(9Z,12Z,15Z)) + Cytidine triphosphate => CDP-DG(18:2(9Z,12Z)/18:3(9Z,12Z,15Z)) + Pyrophosphate; catalysed by Phosphatidate cytidylyltransferase (CdsA-RA); EC 2.7.7.41
6. CDP-DG(18:2(9Z,12Z)/18:3(9Z,12Z,15Z)) + Glycerol 3-phosphate => Cytidine monophosphate + PGP(18:2(9Z,12Z)/18:3(9Z,12Z,15Z)); catalysed by CDP-diacylglycerol--glycerol-3-phosphate 3-phosphatidyltransferase (PL D); EC 2.7.8.5
7. Water + PGP(18:2(9Z,12Z)/18:3(9Z,12Z,15Z)) => PG(18:2(9Z,12Z)/18:3(9Z,12Z,15Z)) + Phosphate; catalysed by Phosphatidylglycerophosphatase and protein-tyrosine phosphatase 1 (PTPMT1)
8. PG(18:2(9Z,12Z)/18:3(9Z,12Z,15Z)) + CDP-DG(20:0/20:4(5Z,8Z,11Z,14Z)) => Cytidine monophosphate + CL(18:2(9Z,12Z)/18:3(9Z,12Z,15Z)/20:0/20:4(5Z,8Z,11Z,14Z)); catalysed by Probable cardiolipin synthase (CMP-forming) (CLS)

Linked pathways
Glycolysis via Dihydroxyacetone phosphate